Nucleotide metabolism - Geobacillus sp. C56-T3
KEGG pathway gct01232
Organism: Geobacillus sp. C56-T3 (Prokaryotes > Bacteria > Bacilli > Geobacillus)
The steps and any description are KEGG's general ones. This genome's genes are matched to them by orthology.
Class: Pathway map

## Deoxyribonucleotide biosynthesis, ADP/GDP/CDP/UDP => dATP/dGTP/dCTP/dUTP (module M00053, complete in this genome)
1) ADP => dADP. dADP + Thioredoxin disulfide + H2O <=> Thioredoxin + ADP (R02017, EC 1.17.4.1). Catalysed by ribonucleoside-diphosphate reductase alpha chain: GC56T3_1069, GC56T3_2645; ribonucleoside-diphosphate reductase beta chain: GC56T3_0721, GC56T3_2644.
2) dADP <=> dATP. ATP + dADP <=> ADP + dATP (R01137, EC 2.7.4.6). Catalysed by nucleoside-diphosphate kinase: GC56T3_1293.
3) New starting compound: GDP => dGDP. dGDP + Thioredoxin disulfide + H2O <=> GDP + Thioredoxin (R02019, EC 1.17.4.1). Catalysed by ribonucleoside-diphosphate reductase alpha chain: GC56T3_1069, GC56T3_2645; ribonucleoside-diphosphate reductase beta chain: GC56T3_0721, GC56T3_2644.
4) dGDP <=> dGTP. ATP + dGDP <=> ADP + dGTP (R01857, EC 2.7.4.6). Catalysed by nucleoside-diphosphate kinase: GC56T3_1293.
5) New starting compound: CDP => dCDP. dCDP + Thioredoxin disulfide + H2O <=> Thioredoxin + CDP (R02024, EC 1.17.4.1). Catalysed by ribonucleoside-diphosphate reductase alpha chain: GC56T3_1069, GC56T3_2645; ribonucleoside-diphosphate reductase beta chain: GC56T3_0721, GC56T3_2644.
6) dCDP <=> dCTP. ATP + dCDP <=> ADP + dCTP (R02326, EC 2.7.4.6). Catalysed by nucleoside-diphosphate kinase: GC56T3_1293.
7) New starting compound: UDP <=> dUDP. dUDP + Thioredoxin disulfide + H2O <=> Thioredoxin + UDP (R02018, EC 1.17.4.1). Catalysed by ribonucleoside-diphosphate reductase alpha chain: GC56T3_1069, GC56T3_2645; ribonucleoside-diphosphate reductase beta chain: GC56T3_0721, GC56T3_2644.
8) dUDP <=> dUTP. ATP + dUDP <=> ADP + dUTP (R02331, EC 2.7.4.6). Catalysed by nucleoside-diphosphate kinase: GC56T3_1293.

## Guanine ribonucleotide biosynthesis, IMP => GDP,GTP (module M00050, complete in this genome)
1) IMP => Xanthosine 5'-phosphate. IMP + NAD+ + H2O <=> Xanthosine 5'-phosphate + NADH + H+ (R01130, EC 1.1.1.205). Catalysed by IMP dehydrogenase: GC56T3_0009.
2) Xanthosine 5'-phosphate => GMP. ATP + Xanthosine 5'-phosphate + Ammonia <=> AMP + Diphosphate + GMP (R01230, EC 6.3.5.2). Catalysed by GMP synthase (glutamine-hydrolysing): GC56T3_0297. Alternatively: ATP + Xanthosine 5'-phosphate + L-Glutamine + H2O <=> AMP + Diphosphate + GMP + L-Glutamate (R01231, EC 6.3.5.2). Catalysed by GMP synthase (glutamine-hydrolysing): GC56T3_0297.
3) GMP <=> GDP. ATP + GMP <=> ADP + GDP (R00332, EC 2.7.4.8). Catalysed by guanylate kinase: GC56T3_2387.
4) GDP <=> GTP. ATP + GDP <=> ADP + GTP (R00330, EC 2.7.4.6). Catalysed by nucleoside-diphosphate kinase: GC56T3_1293.

## Pyrimidine ribonucleotide biosynthesis, UMP => UDP/UTP,CDP/CTP (module M00052, complete in this genome)
1) UMP <=> UDP. ATP + UMP <=> ADP + UDP (R00158, EC 2.7.4.22). Catalysed by uridylate kinase: GC56T3_2302.
2) UDP <=> UTP. ATP + UDP <=> ADP + UTP (R00156, EC 2.7.4.6). Catalysed by nucleoside-diphosphate kinase: GC56T3_1293.
3) UTP => CTP. ATP + UTP + Ammonia <=> ADP + Orthophosphate + CTP (R00571, EC 6.3.4.2). Catalysed by CTP synthase: GC56T3_3374. Alternatively: ATP + UTP + L-Glutamine + H2O <=> ADP + Orthophosphate + CTP + L-Glutamate (R00573, EC 6.3.4.2). Catalysed by CTP synthase: GC56T3_3374.
4) CTP <=> CDP. ATP + CDP <=> ADP + CTP (R00570, EC 2.7.4.6). Catalysed by nucleoside-diphosphate kinase: GC56T3_1293.

## Adenine ribonucleotide biosynthesis, IMP => ADP,ATP (module M00049, complete in this genome)
1) IMP => N6-(1,2-Dicarboxyethyl)-AMP. GTP + IMP + L-Aspartate <=> GDP + Orthophosphate + N6-(1,2-Dicarboxyethyl)-AMP (R01135, EC 6.3.4.4). Catalysed by adenylosuccinate synthase: GC56T3_3457.
2) N6-(1,2-Dicarboxyethyl)-AMP => AMP. N6-(1,2-Dicarboxyethyl)-AMP <=> Fumarate + AMP (R01083, EC 4.3.2.2). Catalysed by adenylosuccinate lyase: GC56T3_0310.
3) AMP <=> ADP. ATP + AMP <=> 2 ADP (R00127, EC 2.7.4.3). Catalysed by adenylate kinase: GC56T3_0127.
4) ADP <=> ATP. ATP + NDP <=> ADP + Nucleoside triphosphate (R00331, EC 2.7.4.6). Catalysed by nucleoside-diphosphate kinase: GC56T3_1293.

## Pyrimidine deoxyribonucleotide biosynthesis, UDP => dTTP (module M00938, partly present)
1) UDP <=> dUDP. Reaction R02018 (GC56T3_1069, GC56T3_2645, GC56T3_0721, GC56T3_2644), as in step 7 of module M00053.
2) dUDP <=> dUTP. Reaction R02331 (GC56T3_1293), as in step 8 of module M00053.
3) dUTP => dUMP. Reaction R02100. No gene is listed for this step.
4) dUMP => dTMP. dUMP + 5,10-Methylenetetrahydrofolate <=> Dihydrofolate + dTMP (R02101, EC 2.1.1.45). Catalysed by thymidylate synthase: GC56T3_0258, GC56T3_1763.
5) dTMP => dTDP. ATP + dTMP <=> ADP + dTDP (R02094, EC 2.7.4.9). Catalysed by dTMP kinase: GC56T3_0023.
6) dTDP <=> dTTP. ATP + dTDP <=> ADP + dTTP (R02093, EC 2.7.4.6). Catalysed by nucleoside-diphosphate kinase: GC56T3_1293.

## Adenine ribonucleotide degradation, AMP => Urate (module M00958, partly present)
1) AMP => IMP. Reaction R00181. No gene is listed for this step.
2) IMP => Inosine. IMP + H2O <=> Inosine + Orthophosphate (R01126, EC 3.1.3.5). Catalysed by 5'-nucleotidase: GC56T3_1776.
3) From the substrate of step 1: AMP => Adenosine. AMP + H2O <=> Adenosine + Orthophosphate (R00183, EC 3.1.3.5). Catalysed by 5'-nucleotidase: GC56T3_1776.
4) Adenosine => Inosine. Adenosine + H2O <=> Inosine + Ammonia (R01560, EC 3.5.4.4). Catalysed by purine-nucleoside/S-methyl-5'-thioadenosine phosphorylase / adenosine deaminase: GC56T3_2443.
5) Inosine <=> Hypoxanthine. Inosine + Orthophosphate <=> Hypoxanthine + alpha-D-Ribose 1-phosphate (R01863, EC 2.4.2.1). Catalysed by purine-nucleoside phosphorylase: GC56T3_1190; purine-nucleoside phosphorylase: GC56T3_1930; purine-nucleoside/S-methyl-5'-thioadenosine phosphorylase / adenosine deaminase: GC56T3_2443.
6) Hypoxanthine => Xanthine. Reaction R01768 or R01769. No gene is listed for this step.
7) Xanthine => Urate. Reaction R02103 or R02107. No gene is listed for this step.

## Guanine ribonucleotide degradation, GMP => Urate (module M00959, partly present)
1) GMP => Guanosine. GMP + H2O <=> Guanosine + Orthophosphate (R01227, EC 3.1.3.5). Catalysed by 5'-nucleotidase: GC56T3_1776.
2) Guanosine <=> Guanine. Guanosine + Orthophosphate <=> Guanine + alpha-D-Ribose 1-phosphate (R02147, EC 2.4.2.1). Catalysed by purine-nucleoside phosphorylase: GC56T3_1190; purine-nucleoside phosphorylase: GC56T3_1930; purine-nucleoside/S-methyl-5'-thioadenosine phosphorylase / adenosine deaminase: GC56T3_2443.
3) Guanine => Xanthine. Reaction R01676. No gene is listed for this step.
4) Xanthine => Urate. Reaction R02103 or R02107. No gene is listed for this step.

## Further reactions
* Adenine <=> AMP. AMP + Diphosphate <=> Adenine + 5-Phospho-alpha-D-ribose 1-diphosphate (R00190, EC 2.4.2.7). Catalysed by adenine phosphoribosyltransferase: GC56T3_0912.
* Adenine => Hypoxanthine. Adenine + H2O <=> Hypoxanthine + Ammonia (R01244, EC 3.5.4.2). Catalysed by adenine deaminase: GC56T3_0322, GC56T3_1419, GC56T3_1521.
* Hypoxanthine => IMP. IMP + Diphosphate <=> Hypoxanthine + 5-Phospho-alpha-D-ribose 1-diphosphate (R01132, EC 2.4.2.8). Catalysed by hypoxanthine phosphoribosyltransferase: GC56T3_0060.
* dGMP => Deoxyguanosine. dGMP + H2O <=> Deoxyguanosine + Orthophosphate (R01968, EC 3.1.3.5). Catalysed by 5'-nucleotidase: GC56T3_1776.
* Deoxyguanosine <=> Guanine. Deoxyguanosine + Orthophosphate <=> Guanine + 2-Deoxy-D-ribose 1-phosphate (R01969, EC 2.4.2.1). Catalysed by purine-nucleoside phosphorylase: GC56T3_1190; purine-nucleoside phosphorylase: GC56T3_1930.
* Guanine => GMP. GMP + Diphosphate <=> Guanine + 5-Phospho-alpha-D-ribose 1-diphosphate (R01229, EC 2.4.2.22, 2.4.2.8). Catalysed by hypoxanthine phosphoribosyltransferase: GC56T3_0060; xanthine phosphoribosyltransferase: GC56T3_1963.
* dGMP <=> dGDP. ATP + dGMP <=> ADP + dGDP (R02090, EC 2.7.4.8). Catalysed by guanylate kinase: GC56T3_2387.
* Uracil => UMP. UMP + Diphosphate <=> Uracil + 5-Phospho-alpha-D-ribose 1-diphosphate (R00966, EC 2.4.2.9). Catalysed by uracil phosphoribosyltransferase: GC56T3_3352; pyrimidine operon attenuation protein / uracil phosphoribosyltransferase: GC56T3_2434.
* UMP => Uridine. UMP + H2O <=> Uridine + Orthophosphate (R00963, EC 3.1.3.5). Catalysed by 5'-nucleotidase: GC56T3_1776.
* Uridine => UMP. ATP + Uridine <=> ADP + UMP (R00964, EC 2.7.1.48). Catalysed by uridine kinase: GC56T3_0156, GC56T3_0944.
* Uridine => UMP. GTP + Uridine <=> GDP + UMP (R00968, EC 2.7.1.48). Catalysed by uridine kinase: GC56T3_0156, GC56T3_0944.
* Uridine <=> Uracil. Uridine + Orthophosphate <=> Uracil + alpha-D-Ribose 1-phosphate (R01876, EC 2.4.2.2). Catalysed by pyrimidine-nucleoside phosphorylase: GC56T3_1191.
* CMP => Cytidine. CMP + H2O <=> Cytidine + Orthophosphate (R00511, EC 3.1.3.5). Catalysed by 5'-nucleotidase: GC56T3_1776.
* Cytidine => CMP. ATP + Cytidine <=> ADP + CMP (R00513, EC 2.7.1.48). Catalysed by uridine kinase: GC56T3_0156, GC56T3_0944.
* CMP <=> CDP. ATP + CMP <=> ADP + CDP (R00512, EC 2.7.4.25). Catalysed by CMP/dCMP kinase: GC56T3_1275.
* Cytidine => CMP. GTP + Cytidine <=> GDP + CMP (R00517, EC 2.7.1.48). Catalysed by uridine kinase: GC56T3_0156, GC56T3_0944.
* Cytidine => Uridine. Cytidine + H2O <=> Uridine + Ammonia (R01878, EC 3.5.4.5). Catalysed by cytidine deaminase: GC56T3_1001.
* Cytidine <=> Cytosine. Cytidine + Orthophosphate <=> Cytosine + alpha-D-Ribose 1-phosphate (R02296, EC 2.4.2.2). Catalysed by pyrimidine-nucleoside phosphorylase: GC56T3_1191.
* dCMP => dUMP. dCMP + H2O <=> dUMP + Ammonia (R01663, EC 3.5.4.12). Catalysed by dCMP deaminase: GC56T3_0974.
* dUMP => dUDP. ATP + dUMP <=> ADP + dUDP (R02098, EC 2.7.4.9). Catalysed by dTMP kinase: GC56T3_0023.
* dUMP => Deoxyuridine. dUMP + H2O <=> Deoxyuridine + Orthophosphate (R02102, EC 3.1.3.5). Catalysed by 5'-nucleotidase: GC56T3_1776.
* Deoxyuridine => dUMP. ATP + Deoxyuridine <=> ADP + dUMP (R02099, EC 2.7.1.21). Catalysed by thymidine kinase: GC56T3_3365.
* dCMP => Deoxycytidine. dCMP + H2O <=> Deoxycytidine + Orthophosphate (R01664, EC 3.1.3.5). Catalysed by 5'-nucleotidase: GC56T3_1776.
* dCMP <=> dCDP. ATP + dCMP <=> ADP + dCDP (R01665, EC 2.7.4.25). Catalysed by CMP/dCMP kinase: GC56T3_1275.
* Deoxycytidine => Deoxyuridine. Deoxycytidine + H2O <=> Deoxyuridine + Ammonia (R02485, EC 3.5.4.5). Catalysed by cytidine deaminase: GC56T3_1001.
* dTMP => Thymidine. dTMP + H2O <=> Thymidine + Orthophosphate (R01569, EC 3.1.3.5). Catalysed by 5'-nucleotidase: GC56T3_1776.
* Thymidine => dTMP. ATP + Thymidine <=> ADP + dTMP (R01567, EC 2.7.1.21). Catalysed by thymidine kinase: GC56T3_3365.
* Thymidine <=> Thymine. Thymidine + Orthophosphate <=> Thymine + 2-Deoxy-D-ribose 1-phosphate (R01570, EC 2.4.2.2). Catalysed by pyrimidine-nucleoside phosphorylase: GC56T3_1191.
* dTTP => dTMP. dTTP + H2O <=> dTMP + Diphosphate (R11323, EC 3.6.1.-). Catalysed by nucleoside triphosphate pyrophosphatase: GC56T3_0872.
* Adenosine <=> Adenine. Adenosine + Orthophosphate <=> Adenine + alpha-D-Ribose 1-phosphate (R01561, EC 2.4.2.1). Catalysed by purine-nucleoside phosphorylase: GC56T3_1190; purine-nucleoside phosphorylase: GC56T3_1930; purine-nucleoside/S-methyl-5'-thioadenosine phosphorylase / adenosine deaminase: GC56T3_2443.
* Xanthine => Xanthosine 5'-phosphate. Xanthosine 5'-phosphate + Diphosphate <=> Xanthine + 5-Phospho-alpha-D-ribose 1-diphosphate (R02142, EC 2.4.2.22, 2.4.2.8). Catalysed by hypoxanthine phosphoribosyltransferase: GC56T3_0060; xanthine phosphoribosyltransferase: GC56T3_1963.
* Xanthosine 5'-phosphate => Xanthosine. Xanthosine 5'-phosphate + H2O <=> Xanthosine + Orthophosphate (R02719, EC 3.1.3.5). Catalysed by 5'-nucleotidase: GC56T3_1776.
* Xanthosine <=> Xanthine. Xanthosine + Orthophosphate <=> Xanthine + alpha-D-Ribose 1-phosphate (R02297, EC 2.4.2.1). Catalysed by purine-nucleoside phosphorylase: GC56T3_1190; purine-nucleoside phosphorylase: GC56T3_1930.
* UTP => UMP. UTP + H2O <=> UMP + Diphosphate (R00662, EC 3.6.1.-). Catalysed by nucleoside triphosphate pyrophosphatase: GC56T3_0872.
* CTP => CMP. CTP + H2O <=> CMP + Diphosphate (R00515, EC 3.6.1.-). Catalysed by nucleoside triphosphate pyrophosphatase: GC56T3_0872.
* dIDP <=> dITP. ATP + dIDP <=> ADP + dITP (R03530, EC 2.7.4.6). Catalysed by nucleoside-diphosphate kinase: GC56T3_1293.
* 2'-Deoxyinosine 5'-phosphate => Deoxyinosine. 2'-Deoxyinosine 5'-phosphate + H2O <=> Deoxyinosine + Orthophosphate (R12958, EC 3.1.3.5). Catalysed by 5'-nucleotidase: GC56T3_1776.
* Deoxyinosine <=> Hypoxanthine. Deoxyinosine + Orthophosphate <=> Hypoxanthine + 2-Deoxy-D-ribose 1-phosphate (R02748, EC 2.4.2.1). Catalysed by purine-nucleoside phosphorylase: GC56T3_1190; purine-nucleoside phosphorylase: GC56T3_1930.
* XTP => XDP. XTP + H2O <=> XDP + Orthophosphate (R12589, EC 3.6.1.73). Catalysed by inosine/xanthosine triphosphatase: GC56T3_0673.
* ITP => IDP. ITP + H2O <=> IDP + Orthophosphate (R00719, EC 3.6.1.73). Catalysed by inosine/xanthosine triphosphatase: GC56T3_0673.
* IDP <=> ITP. ATP + IDP <=> ADP + ITP (R00722, EC 2.7.4.6). Catalysed by nucleoside-diphosphate kinase: GC56T3_1293.
* dAMP <=> dADP. ATP + dAMP <=> ADP + dADP (R01547, EC 2.7.4.3). Catalysed by adenylate kinase: GC56T3_0127.
* dAMP => Deoxyadenosine. dAMP + H2O <=> Deoxyadenosine + Orthophosphate (R02088, EC 3.1.3.5). Catalysed by 5'-nucleotidase: GC56T3_1776.
* Deoxyadenosine <=> Adenine. Deoxyadenosine + Orthophosphate <=> Adenine + 2-Deoxy-D-ribose 1-phosphate (R02557, EC 2.4.2.1). Catalysed by purine-nucleoside phosphorylase: GC56T3_1190; purine-nucleoside phosphorylase: GC56T3_1930.

## Modules complete in this genome
* Adenine ribonucleotide biosynthesis, IMP => ADP,ATP (M00049)
* Guanine ribonucleotide biosynthesis, IMP => GDP,GTP (M00050)
* Pyrimidine ribonucleotide biosynthesis, UMP => UDP/UTP,CDP/CTP (M00052)
* Deoxyribonucleotide biosynthesis, ADP/GDP/CDP/UDP => dATP/dGTP/dCTP/dUTP (M00053)
